# Cardiolipin Biosynthesis CL(i-13:0/i-16:0/i-16:0/21:0) (SMP0569653)

Organism: Bos taurus
Category: Metabolite Pathway / Metabolic
Propagated by homology from SMP0444128

## Description
Cardiolipin (CL) is an important component of the inner mitochondrial membrane where it constitutes about 20% of the total lipid composition. It is essential for the optimal function of numerous enzymes that are involved in mitochondrial energy metabolism (Wikipedia). Cardiolipin biosynthesis occurs mainly in the mitochondria, but there also exists an alternative synthesis route for CDP-diacylglycerol that takes place in the endoplasmic reticulum. This second route may supplement this pathway. All membrane-localized enzymes are coloured dark green in the image. First, dihydroxyacetone phosphate (or glycerone phosphate) from glycolysis is used by the cytosolic enzyme glycerol-3-phosphate dehydrogenase [NAD(+)] to synthesize sn-glycerol 3-phosphate. Second, the mitochondrial outer membrane enzyme glycerol-3-phosphate acyltransferase esterifies an acyl-group to the sn-1 position of sn-glycerol 3-phosphate to form 1-acyl-sn-glycerol 3-phosphate (lysophosphatidic acid or LPA). Third, the enzyme 1-acyl-sn-glycerol-3-phosphate acyltransferase converts LPA into phosphatidic acid (PA or 1,2-diacyl-sn-glycerol 3-phosphate) by esterifying an acyl-group to the sn-2 position of the glycerol backbone. PA is then transferred to the inner mitochondrial membrane to continue cardiolipin synthesis. Fourth, magnesium-dependent phosphatidate cytidylyltransferase catalyzes the conversion of PA into CDP-diacylglycerol. Fifth, CDP-diacylglycerol--glycerol-3-phosphate 3-phosphatidyltransferase synthesizes phosphatidylglycerophosphate (PGP). Sixth, phosphatidylglycerophosphatase and protein-tyrosine phosphatase dephosphorylates PGP to form phosphatidylglycerol (PG). Last, cardiolipin synthase catalyzes the synthesis of cardiolipin by transferring a phosphatidyl group from a second CDP-diacylglycerol to PG. It requires a divalent metal cation cofactor.

## Reactions among these elements
1. Dihydroxyacetone phosphate + NADH => Glycerol 3-phosphate + NAD; catalyst: Glycerol-3-phosphate dehydrogenase [NAD(+)], cytoplasmic (GPD1)
2. Isotridecanoyl-CoA + Glycerol 3-phosphate => Coenzyme A + LysoPA(i-13:0/0:0); catalyst: Glycerol-3-phosphate acyltransferase
3. LysoPA(i-13:0/0:0) + Isohexadecanoyl-CoA => PA(i-13:0/i-16:0) + Coenzyme A; catalyst: 1-Acyl-sn-glycerol-3-phosphate acyltransferase epsilon
4. Cytidine triphosphate + PA(i-13:0/i-16:0) => Pyrophosphate + CDP-DG(i-13:0/i-16:0); catalyst: Phosphatidate cytidylyltransferase 2
5. CDP-DG(i-13:0/i-16:0) + Glycerol 3-phosphate => PGP(i-13:0/i-16:0) + Cytidine monophosphate; catalyst: CDP-diacylglycerol--glycerol-3-phosphate 3-phosphatidyltransferase, mitochondrial

## Proteins
Glycerol-3-phosphate dehydrogenase [NAD(+)], cytoplasmic (GPD1, Q5EA88); Glycerol-3-phosphate dehydrogenase [NAD(+)], cytoplasmic (GPD1, Q2HJE6); Phosphatidate cytidylyltransferase 2 (CDS2, A0JNC1); CDP-diacylglycerol--glycerol-3-phosphate 3-phosphatidyltransferase, mitochondrial (PGS1, Q2KJ28); Glycerol-3-phosphate acyltransferase; 1-Acyl-sn-glycerol-3-phosphate acyltransferase epsilon; Phosphatidylglycerophosphatase and protein-tyrosine phosphatase 1; Cardiolipin synthase

## Genes in the diagram
GPAM, AGPAT4, PTPMT1, CRLS1

## Metabolites
CDP-DG(i-13:0/i-16:0); Coenzyme A; Cytidine monophosphate; Cytidine triphosphate; Dihydroxyacetone phosphate; Glycerol 3-phosphate; Hydrogen Ion; Isohexadecanoyl-CoA; Isotridecanoyl-CoA; LysoPA(i-13:0/0:0); NAD; NADH; PA(i-13:0/i-16:0); PG(16:0/16:0); PGP(i-13:0/i-16:0); Phosphate; Pyrophosphate; Water

## References
PMID 16305752, PMID 16276094, PMID 19393038